A KEGG organism pathway
Organism: Staphylococcus aureus subsp. aureus CN1 (CA-MRSA) (Prokaryotes > Bacteria > Bacilli > Staphylococcus)
Genes are placed on KEGG's reference pathway by orthology. The organism may not use every step.

## Genes
  SAKOR_02192: Protein translocase subunit secY [K03076]
  SAKOR_02654: Protein translocase subunit secY [K03076]
  SAKOR_00521: Protein translocase subunit secE [K03073]
  SAKOR_00782: Protein translocase subunit secG [K03075]
  SAKOR_01584: Protein translocase subunit secD [K12257]
  SAKOR_01585: Protein translocase subunit YajC [K03210]
  SAKOR_02057: 60 kDa inner membrane protein YIDC [K03217]
  SAKOR_00755: Protein translocase subunit secA [K03070; EC 7.4.2.8]
  SAKOR_02650: Protein translocase subunit secA [K03070; EC 7.4.2.8]
  SAKOR_01164: Signal recognition particle, subunit ffh/srp54 [K03106; EC 3.6.5.4]
  SAKOR_01162: Cell division protein ftsY [K03110]
  SAKOR_00343: Sec-independent protein translocase protein tatA [K03116]
  SAKOR_00342: Sec-independent protein translocase protein tatC [K03118]
  SAKOR_00877: Signal peptidase I [K03100; EC 3.4.21.89]
  SAKOR_00878: Signal peptidase I [K03100; EC 3.4.21.89]
  SAKOR_01122: Lipoprotein signal peptidase [K03101; EC 3.4.23.36]

Name of this pathway: Protein export - Staphylococcus aureus subsp. aureus CN1 (CA-MRSA)
KEGG pathway saun03060
Class: Genetic Information Processing > Folding, sorting and degradation
